Inorganic Ion Transport and Metabolism in Arcanobacterium haemolyticum DSM 20595
Subsystem of KBase model GCF_000092365.1, a genome-scale metabolic model of Arcanobacterium haemolyticum DSM 20595. It holds 7 reactions and 10 genes.
The model file names no subsystems; reactions are grouped by the subsystem or pathway that their identifiers have in BiGG, VMH, KEGG or MetaCyc, so a group may be only a fragment of its pathway.

1. Cadmium-translocating P-type ATPase (rxn05516_c0), EC 3.6.3.3, 3.6.3.46, 3.A.3.-.-
   H2O [cytosol] + ATP [cytosol] + Cd2+ [cytosol] -> ADP [cytosol] + Phosphate [cytosol] + H+ [cytosol] + Cd2+ [extracellular space]
   Genes: ARCH_RS00675

2. iron (II) transport via ABC system (rxn05555_c0)
   H2O [cytosol] + ATP [cytosol] + Fe2+ [extracellular space] -> ADP [cytosol] + Phosphate [cytosol] + H+ [cytosol] + Fe2+ [cytosol]
   Genes: ARCH_RS04105

3. phosphate-transporting ATPase (rxn05145_c0), EC 3.6.3.27, 3.A.1.7.-, 7.3.2.1
   H2O [cytosol] + ATP [cytosol] + Phosphate [extracellular space] <-> ADP [cytosol] + 2 Phosphate [cytosol] + H+ [cytosol]
   Genes: ARCH_RS01125 and ARCH_RS01120 and ARCH_RS01130 and ARCH_RS01115

4. zinc transport via ABC system (rxn05150_c0), EC 3.A.1.15.-, 7.2.2.s
   H2O [cytosol] + ATP [cytosol] + Zn2+ [extracellular space] -> ADP [cytosol] + Phosphate [cytosol] + Zn2+ [cytosol] + H+ [cytosol]
   Genes: ARCH_RS03500 and ARCH_RS04120 and ARCH_RS02480 and ARCH_RS04130

5. ATP phosphohydrolase (ferric-ion-transporting) (rxn05195_c0), EC 3.6.3.30, 7.2.2.e
   H2O [cytosol] + ATP [cytosol] + fe3 [extracellular space] -> ADP [cytosol] + Phosphate [cytosol] + H+ [cytosol] + fe3 [cytosol]

6. Mercury (Hg+2) ABC transporter (rxn10343_c0)
   H2O [cytosol] + ATP [cytosol] + Hg2+ [cytosol] -> ADP [cytosol] + Phosphate [cytosol] + H+ [cytosol] + Hg2+ [extracellular space]
   Genes: ARCH_RS00675

7. Hydrogen sulfide oxidation (rxn08688_c0)
   Sulfate + H+ -> 2 O2 + H2S  (cytosol)